v4.1.2 (Halion1/dFBA-Y.lipo): Terpenoid backbone biosynthesis
Organism: Yarrowia lipolytica
36 reactions and 15 genes.

reaction | equation | compartment | EC | gene rule | PMID
acetyl-CoA C-acetyltransferase | 2 acetyl-CoA -> acetoacetyl-CoA + CoA | cytoplasm | 2.3.1.9 | YALI0B08536g or YALI0E11099g | -
hydroxymethylglutaryl CoA synthase | acetoacetyl-CoA + acetyl-CoA + H2O -> 3-hydroxy-3-methylglutaryl-CoA + CoA + H+ | cytoplasm | 2.3.3.10 | YALI0F30481g | -
hydroxymethylglutaryl CoA reductase | 3-hydroxy-3-methylglutaryl-CoA + 2 H+ + 2 NADPH -> (R)-mevalonate + CoA + 2 NADP(+) | cytoplasm | 1.1.1.34 | YALI0E04807g | -
mevalonate kinase (atp) | (R)-mevalonate + ATP -> (R)-5-phosphomevalonic acid + ADP + H+ | cytoplasm | 2.7.1.36 | YALI0B16038g | -
phosphomevalonate kinase | (R)-5-phosphomevalonic acid + ATP -> (R)-5-diphosphomevalonic acid + ADP | cytoplasm | 2.7.4.2 | YALI0E06193g | -
mevalonate pyrophoshate decarboxylase | (R)-5-diphosphomevalonic acid + ATP -> ADP + CO2 + isopentenyl diphosphate + phosphate | cytoplasm | 4.1.1.33 | YALI0F05632g | -
dimethylallyltranstransferase | isopentenyl diphosphate + prenyl diphosphate -> diphosphate + geranyl diphosphate | cytoplasm | 2.5.1.1, 2.5.1.10 | YALI0E05753g | -
geranyltranstransferase | geranyl diphosphate + isopentenyl diphosphate -> farnesyl diphosphate + diphosphate | cytoplasm | 2.5.1.1, 2.5.1.10 | YALI0E05753g | -
farnesyltranstransferase | farnesyl diphosphate + isopentenyl diphosphate -> geranylgeranyl diphosphate + diphosphate | cytoplasm | 2.5.1.-, 2.5.1.1, 2.5.1.10, 2.5.1.29 | YALI0D17050g | 7665600
isopentenyl-diphosphate D-isomerase | isopentenyl diphosphate <-> prenyl diphosphate | cytoplasm | 5.3.3.2 | YALI0F04015g | -
mevalonate kinase (ctp) | (R)-mevalonate + CTP -> (R)-5-phosphomevalonic acid + CDP + H+ | cytoplasm | 2.7.1.36 | YALI0B16038g | -
mevalonate kinase (gtp) | (R)-mevalonate + GTP -> (R)-5-phosphomevalonic acid + GDP + H+ | cytoplasm | 2.7.1.36 | YALI0B16038g | -
mevalonate kinase (UTP) | (R)-mevalonate + UTP -> (R)-5-phosphomevalonic acid + H+ + UDP | cytoplasm | 2.7.1.36 | YALI0B16038g | -
acetyl-CoA C-acetyltransferase | 2 acetyl-CoA -> acetoacetyl-CoA + CoA | mitochondrion | 2.3.1.9 | YALI0B08536g or YALI0E11099g | -
hydroxymethylglutaryl CoA synthase | acetoacetyl-CoA + acetyl-CoA + H2O -> 3-hydroxy-3-methylglutaryl-CoA + CoA + H+ | mitochondrion | 2.3.3.10 | YALI0F30481g | -
CAAX farnesyltransferase | 4-hydroxybenzoate + nonaprenyl diphosphate <-> diphosphate + 2 H+ + nonaprenyl 4-hydroxybenzoate | cytoplasm | 2.5.1.58 | YALI0D14762g and YALI0B16126g | 1763050
cis-prenyltransferase step 01 | farnesyl diphosphate + isopentenyl diphosphate -> diphosphate + geranylgeranyl diphosphate | lipid particle | 2.5.1.87 | YALI0C18799g or YALI0D17556g | 12702274
cis-prenyltransferase step 02 | geranylgeranyl diphosphate + isopentenyl diphosphate -> diphosphate + pentaprenyl diphosphate | lipid particle | 2.5.1.87 | YALI0C18799g or YALI0D17556g | 12702274
cis-prenyltransferase step 03 | isopentenyl diphosphate + pentaprenyl diphosphate -> diphosphate + hexaprenyl diphosphate | lipid particle | 2.5.1.87 | YALI0C18799g or YALI0D17556g | 12702274
cis-prenyltransferase step 04 | hexaprenyl diphosphate + isopentenyl diphosphate -> diphosphate + heptaprenyl diphosphate | lipid particle | 2.5.1.87 | YALI0C18799g or YALI0D17556g | 12702274
cis-prenyltransferase step 05 | heptaprenyl diphosphate + isopentenyl diphosphate -> diphosphate + octaprenyl diphosphate | lipid particle | 2.5.1.87 | YALI0C18799g or YALI0D17556g | 12702274
cis-prenyltransferase step 06 | isopentenyl diphosphate + octaprenyl diphosphate -> diphosphate + nonaprenyl diphosphate | lipid particle | 2.5.1.87 | YALI0C18799g or YALI0D17556g | 12702274
cis-prenyltransferase step 07 | isopentenyl diphosphate + nonaprenyl diphosphate -> decaprenyl diphosphate + diphosphate | lipid particle | 2.5.1.87 | YALI0C18799g or YALI0D17556g | 12702274
cis-prenyltransferase step 08 | decaprenyl diphosphate + isopentenyl diphosphate -> diphosphate + undecaprenyl diphosphate | lipid particle | 2.5.1.87 | YALI0C18799g or YALI0D17556g | 12702274
cis-prenyltransferase step 09 | isopentenyl diphosphate + undecaprenyl diphosphate -> diphosphate + dodecaprenyl diphosphate | lipid particle | 2.5.1.87 | YALI0C18799g or YALI0D17556g | 12702274
cis-prenyltransferase step 10 | dodecaprenyl diphosphate + isopentenyl diphosphate -> diphosphate + tridecaprenyl diphosphate | lipid particle | 2.5.1.87 | YALI0C18799g or YALI0D17556g | 12702274
cis-prenyltransferase step 11 | isopentenyl diphosphate + tridecaprenyl diphosphate -> diphosphate + tetradecaprenyl diphosphate | lipid particle | 2.5.1.87 | YALI0C18799g or YALI0D17556g | 12702274
cis-prenyltransferase step 12 | isopentenyl diphosphate + tetradecaprenyl diphosphate -> diphosphate + pentadecaprenyl diphosphate | lipid particle | 2.5.1.87 | YALI0C18799g or YALI0D17556g | 12702274
cis-prenyltransferase step 13 | isopentenyl diphosphate + pentadecaprenyl diphosphate -> diphosphate + hexadecaprenyl diphosphate | lipid particle | 2.5.1.87 | YALI0C18799g or YALI0D17556g | 12702274
cis-prenyltransferase step 14 | hexadecaprenyl diphosphate + isopentenyl diphosphate <-> diphosphate + heptadecaprenyl diphosphate | lipid particle | 2.5.1.87 | YALI0C18799g or YALI0D17556g | 12702274
cis-prenyltransferase step 15 | heptadecaprenyl diphosphate + isopentenyl diphosphate <-> diphosphate + octadecaprenyl diphosphate | lipid particle | 2.5.1.87 | YALI0C18799g or YALI0D17556g | 12702274
cis-prenyltransferase step 16 | isopentenyl diphosphate + octadecaprenyl diphosphate -> diphosphate + nonadecaprenyl diphosphate | lipid particle | 2.5.1.87 | YALI0C18799g or YALI0D17556g | 12702274
cis-prenyltransferase step 17 | isopentenyl diphosphate + nonadecaprenyl diphosphate -> diphosphate + icosaprenyl diphosphate | lipid particle | 2.5.1.87 | YALI0C18799g or YALI0D17556g | 12702274
cis-prenyltransferase step 18 | icosaprenyl diphosphate + isopentenyl diphosphate -> diphosphate + henicosaprenyl diphosphate | lipid particle | 2.5.1.87 | YALI0C18799g or YALI0D17556g | 12702274
cis-prenyltransferase step 19 | henicosaprenyl diphosphate + isopentenyl diphosphate -> diphosphate + docosaprenyl diphosphate | lipid particle | 2.5.1.87 | YALI0C18799g or YALI0D17556g | 12702274
trans-pentaprenyltranstransferase | isopentenyl diphosphate + pentaprenyl diphosphate -> diphosphate + hexaprenyl diphosphate | mitochondrion | 2.5.1.- | YALI0C18755g | 2198286